Lactobacillus rhamnosus strain 389_LRHA (Tjmoutinho/Lactobacillus): Folate biosynthesis
Organism: Lacticaseibacillus rhamnosus
11 reactions and 8 genes.
The model file names no subsystems; reactions are grouped by the subsystem or pathway that their identifiers have in BiGG, VMH, KEGG or MetaCyc, so a group may be only a fragment of its pathway.

reaction | equation | compartment | EC | gene rule | PMID
ATP:2-amino-4-hydroxy-6-hydroxymethyl-7,8-dihydropteridine 6'-pyrophosphotransferase | ATP + 6-hydroxymethyl dihydropterin ⇌ AMP + H+ + 2-Amino-4-hydroxy-6-hydroxymethyl-7-8-dihydropteridinediphosphate | cytosol | 2.7.6.3 | 47715__SBML_DOTgSBML_DOT__peg_._5247 | -
2-amino-4-hydroxy-6-hydroxymethyl-7,8-dihydropteridine-diphosphate:4-aminobenzoate 2-amino-4-hydroxydihydropteridine-6-methenyltransferase | ABEE + 2-Amino-4-hydroxy-6-hydroxymethyl-7-8-dihydropteridinediphosphate → PPi + H+ + Dihydropteroate | cytosol | 2.5.1.15 | 47715__SBML_DOTgSBML_DOT__peg_._5249 | -
2-amino-4-hydroxy-6-hydroxymethyl-7,8-dihydropteridine:4-aminobenzoate 2-amino-4-hydroxydihydropteridine-6-methenyltransferase | ABEE + 6-hydroxymethyl dihydropterin ⇌ H2O + Dihydropteroate | cytosol | 2.5.1.15 | 47715__SBML_DOTgSBML_DOT__peg_._5249 | -
7,8-dihydropteroate:L-glutamate ligase (ADP-forming) | ATP + L-Glutamate + Dihydropteroate → ADP + Phosphate + H+ + Dihydrofolate | cytosol | 6.3.2.12, 6.3.2.17 | (47715__SBML_DOTgSBML_DOT__peg_._5245 or 47715__SBML_DOTgSBML_DOT__peg_._5643 or 47715__SBML_DOTgSBML_DOT__peg_._916) and (47715__SBML_DOTgSBML_DOT__peg_._5245 or 47715__SBML_DOTgSBML_DOT__peg_._5643 or 47715__SBML_DOTgSBML_DOT__peg_._916) | -
5,6,7,8-tetrahydrobiopterin:NAD+ oxidoreductase | NADH + H+ + Dihydrobiopterin ⇌ NAD + Tetrahydrobiopterin | cytosol | 1.5.1.34, 1.6.99.7 | 47715__SBML_DOTgSBML_DOT__peg_._2804 or 47715__SBML_DOTgSBML_DOT__peg_._6042 | -
5,6,7,8-tetrahydrobiopterin:NADP+ oxidoreductase | NADPH + H+ + Dihydrobiopterin ⇌ NADP + Tetrahydrobiopterin | cytosol | 1.5.1.34 | 47715__SBML_DOTgSBML_DOT__peg_._2804 or 47715__SBML_DOTgSBML_DOT__peg_._6042 | -
GTP 8,9-hydrolase | H2O + GTP → Formamidopyrimidine nucleoside triphosphate | cytosol | 3.5.4.16 | 47715__SBML_DOTgSBML_DOT__peg_._5246 | -
formamidopyrimidine nucleoside triphosphate amidohydrolase | H2O + Formamidopyrimidine nucleoside triphosphate ⇌ Formate + H+ + 2,5-Diaminopyrimidine nucleoside triphosphate | cytosol | 3.5.4.16 | 47715__SBML_DOTgSBML_DOT__peg_._5246 | -
2,5-Diaminopyrimidine nucleoside triphosphate mutase | 2,5-Diaminopyrimidine nucleoside triphosphate ⇌ 2,5-Diamino-6-(5'-triphosphoryl-3',4'-trihydroxy-2'-oxopentyl)- amino-4-oxopyrimidine | cytosol | 3.5.4.16 | 47715__SBML_DOTgSBML_DOT__peg_._5246 | -
2-Amino-4-hydroxy-6-(erythro-1,2,3-trihydroxypropyl) dihydropteridine triphosphate hydrolase | 2,5-Diamino-6-(5'-triphosphoryl-3',4'-trihydroxy-2'-oxopentyl)- amino-4-oxopyrimidine → H2O + 7,8-Dihydroneopterin 3'-triphosphate | cytosol | 3.5.4.16 | 47715__SBML_DOTgSBML_DOT__peg_._5246 | -
Tetrahydrofolate:L-glutamate gamma-ligase (ADP-forming) | ATP + L-Glutamate + Tetrahydrofolate → ADP + Phosphate + H+ + THF-L-glutamate | cytosol | 6.3.2.17 | (47715__SBML_DOTgSBML_DOT__peg_._5245 or 47715__SBML_DOTgSBML_DOT__peg_._5643 or 47715__SBML_DOTgSBML_DOT__peg_._916) and (47715__SBML_DOTgSBML_DOT__peg_._5245 or 47715__SBML_DOTgSBML_DOT__peg_._5643 or 47715__SBML_DOTgSBML_DOT__peg_._916) | -

Genes: 47715__SBML_DOTgSBML_DOT__peg_._5249, 47715__SBML_DOTgSBML_DOT__peg_._5246, 47715__SBML_DOTgSBML_DOT__peg_._5247, 47715__SBML_DOTgSBML_DOT__peg_._2804, 47715__SBML_DOTgSBML_DOT__peg_._6042, 47715__SBML_DOTgSBML_DOT__peg_._5245, 47715__SBML_DOTgSBML_DOT__peg_._5643, 47715__SBML_DOTgSBML_DOT__peg_._916